Nucleotide metabolism - Halothiobacillus neapolitanus
KEGG pathway hna01232
Organism: Halothiobacillus neapolitanus (Prokaryotes > Bacteria > other Gammaproteobacteria > Halothiobacillus)
The steps and any description are KEGG's general ones. This genome's genes are matched to them by orthology.
Class: Pathway map

## Deoxyribonucleotide biosynthesis, ADP/GDP/CDP/UDP => dATP/dGTP/dCTP/dUTP (module M00053, complete in this genome)
1. ADP => dADP. dADP + Thioredoxin disulfide + H2O <=> Thioredoxin + ADP (R02017, EC 1.17.4.1). Catalysed by ribonucleoside-diphosphate reductase alpha chain: Hneap_1010; ribonucleoside-diphosphate reductase beta chain: Hneap_1009.
2. dADP <=> dATP. ATP + dADP <=> ADP + dATP (R01137, EC 2.7.4.6). Catalysed by nucleoside-diphosphate kinase: Hneap_2190.
3. New starting compound: GDP => dGDP. dGDP + Thioredoxin disulfide + H2O <=> GDP + Thioredoxin (R02019, EC 1.17.4.1). Catalysed by ribonucleoside-diphosphate reductase alpha chain: Hneap_1010; ribonucleoside-diphosphate reductase beta chain: Hneap_1009.
4. dGDP <=> dGTP. ATP + dGDP <=> ADP + dGTP (R01857, EC 2.7.4.6). Catalysed by nucleoside-diphosphate kinase: Hneap_2190.
5. New starting compound: CDP => dCDP. dCDP + Thioredoxin disulfide + H2O <=> Thioredoxin + CDP (R02024, EC 1.17.4.1). Catalysed by ribonucleoside-diphosphate reductase alpha chain: Hneap_1010; ribonucleoside-diphosphate reductase beta chain: Hneap_1009.
6. dCDP <=> dCTP. ATP + dCDP <=> ADP + dCTP (R02326, EC 2.7.4.6). Catalysed by nucleoside-diphosphate kinase: Hneap_2190.
7. New starting compound: UDP <=> dUDP. dUDP + Thioredoxin disulfide + H2O <=> Thioredoxin + UDP (R02018, EC 1.17.4.1). Catalysed by ribonucleoside-diphosphate reductase alpha chain: Hneap_1010; ribonucleoside-diphosphate reductase beta chain: Hneap_1009.
8. dUDP <=> dUTP. ATP + dUDP <=> ADP + dUTP (R02331, EC 2.7.4.6). Catalysed by nucleoside-diphosphate kinase: Hneap_2190.

## Pyrimidine deoxyribonucleotide biosynthesis, UDP => dTTP (module M00938, complete in this genome)
1. UDP <=> dUDP. Reaction R02018 (Hneap_1010, Hneap_1009), as in step 7 of module M00053.
2. dUDP <=> dUTP. Reaction R02331 (Hneap_2190), as in step 8 of module M00053.
3. dUTP => dUMP. dUTP + H2O <=> dUMP + Diphosphate (R02100, EC 3.6.1.23). Catalysed by dUTP diphosphatase: Hneap_0178.
4. dUMP => dTMP. dUMP + 5,10-Methylenetetrahydrofolate <=> Dihydrofolate + dTMP (R02101, EC 2.1.1.45). Catalysed by thymidylate synthase: Hneap_0901.
5. dTMP => dTDP. ATP + dTMP <=> ADP + dTDP (R02094, EC 2.7.4.9). Catalysed by dTMP kinase: Hneap_1918.
6. dTDP <=> dTTP. ATP + dTDP <=> ADP + dTTP (R02093, EC 2.7.4.6). Catalysed by nucleoside-diphosphate kinase: Hneap_2190.

## Guanine ribonucleotide biosynthesis, IMP => GDP,GTP (module M00050, complete in this genome)
1. IMP => Xanthosine 5'-phosphate. IMP + NAD+ + H2O <=> Xanthosine 5'-phosphate + NADH + H+ (R01130, EC 1.1.1.205). Catalysed by IMP dehydrogenase: Hneap_0609.
2. Xanthosine 5'-phosphate => GMP. ATP + Xanthosine 5'-phosphate + Ammonia <=> AMP + Diphosphate + GMP (R01230, EC 6.3.5.2). Catalysed by GMP synthase (glutamine-hydrolysing): Hneap_0610. Alternatively: ATP + Xanthosine 5'-phosphate + L-Glutamine + H2O <=> AMP + Diphosphate + GMP + L-Glutamate (R01231, EC 6.3.5.2). Catalysed by GMP synthase (glutamine-hydrolysing): Hneap_0610.
3. GMP <=> GDP. ATP + GMP <=> ADP + GDP (R00332, EC 2.7.4.8). Catalysed by guanylate kinase: Hneap_0035.
4. GDP <=> GTP. ATP + GDP <=> ADP + GTP (R00330, EC 2.7.4.6). Catalysed by nucleoside-diphosphate kinase: Hneap_2190.

## Pyrimidine ribonucleotide biosynthesis, UMP => UDP/UTP,CDP/CTP (module M00052, complete in this genome)
1. UMP <=> UDP. ATP + UMP <=> ADP + UDP (R00158, EC 2.7.4.22). Catalysed by uridylate kinase: Hneap_1452.
2. UDP <=> UTP. ATP + UDP <=> ADP + UTP (R00156, EC 2.7.4.6). Catalysed by nucleoside-diphosphate kinase: Hneap_2190.
3. UTP => CTP. ATP + UTP + Ammonia <=> ADP + Orthophosphate + CTP (R00571, EC 6.3.4.2). Catalysed by CTP synthase: Hneap_0662. Alternatively: ATP + UTP + L-Glutamine + H2O <=> ADP + Orthophosphate + CTP + L-Glutamate (R00573, EC 6.3.4.2). Catalysed by CTP synthase: Hneap_0662.
4. CTP <=> CDP. ATP + CDP <=> ADP + CTP (R00570, EC 2.7.4.6). Catalysed by nucleoside-diphosphate kinase: Hneap_2190.

## Adenine ribonucleotide degradation, AMP => Urate (module M00958, complete in this genome)
1. AMP => IMP. Reaction R00181. No gene is listed for this step.
2. IMP => Inosine. IMP + H2O <=> Inosine + Orthophosphate (R01126, EC 3.1.3.5). Catalysed by 5'/3'-nucleotidase: Hneap_0546.
3. From the substrate of step 1: AMP => Adenosine. AMP + H2O <=> Adenosine + Orthophosphate (R00183, EC 3.1.3.5). Catalysed by 5'/3'-nucleotidase: Hneap_0546.
4. Adenosine => Inosine. Adenosine + H2O <=> Inosine + Ammonia (R01560, EC 3.5.4.4). Catalysed by purine-nucleoside/S-methyl-5'-thioadenosine phosphorylase / adenosine deaminase: Hneap_2033.
5. Inosine <=> Hypoxanthine. Inosine + Orthophosphate <=> Hypoxanthine + alpha-D-Ribose 1-phosphate (R01863, EC 2.4.2.1). Catalysed by purine-nucleoside/S-methyl-5'-thioadenosine phosphorylase / adenosine deaminase: Hneap_2033; purine/pyrimidine-nucleoside phosphorylase: Hneap_0400.
6. Hypoxanthine => Xanthine. Hypoxanthine + NAD+ + H2O <=> Xanthine + NADH + H+ (R01768, EC 1.17.1.4). Catalysed by xanthine dehydrogenase small subunit: Hneap_0860; xanthine dehydrogenase large subunit: Hneap_0859.
7. Xanthine => Urate. Xanthine + NAD+ + H2O <=> Urate + NADH + H+ (R02103, EC 1.17.1.4). Catalysed by xanthine dehydrogenase small subunit: Hneap_0860; xanthine dehydrogenase large subunit: Hneap_0859.

## Adenine ribonucleotide biosynthesis, IMP => ADP,ATP (module M00049, complete in this genome)
1. IMP => N6-(1,2-Dicarboxyethyl)-AMP. GTP + IMP + L-Aspartate <=> GDP + Orthophosphate + N6-(1,2-Dicarboxyethyl)-AMP (R01135, EC 6.3.4.4). Catalysed by adenylosuccinate synthase: Hneap_2007.
2. N6-(1,2-Dicarboxyethyl)-AMP => AMP. N6-(1,2-Dicarboxyethyl)-AMP <=> Fumarate + AMP (R01083, EC 4.3.2.2). Catalysed by adenylosuccinate lyase: Hneap_1032.
3. AMP <=> ADP. ATP + AMP <=> 2 ADP (R00127, EC 2.7.4.3). Catalysed by adenylate kinase: Hneap_1273.
4. ADP <=> ATP. ATP + NDP <=> ADP + Nucleoside triphosphate (R00331, EC 2.7.4.6). Catalysed by nucleoside-diphosphate kinase: Hneap_2190.

## Guanine ribonucleotide degradation, GMP => Urate (module M00959, complete in this genome)
1. GMP => Guanosine. GMP + H2O <=> Guanosine + Orthophosphate (R01227, EC 3.1.3.5). Catalysed by 5'/3'-nucleotidase: Hneap_0546.
2. Guanosine <=> Guanine. Guanosine + Orthophosphate <=> Guanine + alpha-D-Ribose 1-phosphate (R02147, EC 2.4.2.1). Catalysed by purine-nucleoside/S-methyl-5'-thioadenosine phosphorylase / adenosine deaminase: Hneap_2033; purine/pyrimidine-nucleoside phosphorylase: Hneap_0400.
3. Guanine => Xanthine. Guanine + H2O <=> Xanthine + Ammonia (R01676, EC 3.5.4.3). Catalysed by guanine deaminase: Hneap_0857.
4. Xanthine => Urate. Reaction R02103 (Hneap_0860, Hneap_0859), as in step 7 of module M00958.

## Further reactions
- Adenine <=> AMP. AMP + Diphosphate <=> Adenine + 5-Phospho-alpha-D-ribose 1-diphosphate (R00190, EC 2.4.2.7). Catalysed by adenine phosphoribosyltransferase: Hneap_0544.
- Adenine => Hypoxanthine. Adenine + H2O <=> Hypoxanthine + Ammonia (R01244, EC 3.5.4.2). Catalysed by adenine deaminase: Hneap_0868.
- Hypoxanthine => IMP. IMP + Diphosphate <=> Hypoxanthine + 5-Phospho-alpha-D-ribose 1-diphosphate (R01132, EC 2.4.2.8). Catalysed by hypoxanthine phosphoribosyltransferase: Hneap_1397.
- dGTP => Deoxyguanosine. dGTP + H2O <=> Deoxyguanosine + Triphosphate (R01856, EC 3.1.5.1). Catalysed by dGTPase: Hneap_0050.
- dGMP => Deoxyguanosine. dGMP + H2O <=> Deoxyguanosine + Orthophosphate (R01968, EC 3.1.3.5, 3.1.3.89). Catalysed by 5'/3'-nucleotidase: Hneap_0546; 5'-deoxynucleotidase: Hneap_0049.
- Guanine => GMP. GMP + Diphosphate <=> Guanine + 5-Phospho-alpha-D-ribose 1-diphosphate (R01229, EC 2.4.2.8). Catalysed by hypoxanthine phosphoribosyltransferase: Hneap_1397.
- dGMP <=> dGDP. ATP + dGMP <=> ADP + dGDP (R02090, EC 2.7.4.8). Catalysed by guanylate kinase: Hneap_0035.
- Cytosine => Uracil. Cytosine + H2O <=> Uracil + Ammonia (R00974, EC 3.5.4.1). Catalysed by cytosine/creatinine deaminase: Hneap_0844.
- Uracil => UMP. UMP + Diphosphate <=> Uracil + 5-Phospho-alpha-D-ribose 1-diphosphate (R00966, EC 2.4.2.9). Catalysed by uracil phosphoribosyltransferase: Hneap_0843; pyrimidine operon attenuation protein / uracil phosphoribosyltransferase: Hneap_1354.
- UMP => Uridine. UMP + H2O <=> Uridine + Orthophosphate (R00963, EC 3.1.3.5). Catalysed by 5'/3'-nucleotidase: Hneap_0546.
- Uridine <=> Uracil. Uridine + Orthophosphate <=> Uracil + alpha-D-Ribose 1-phosphate (R01876, EC 2.4.2.2). Catalysed by purine/pyrimidine-nucleoside phosphorylase: Hneap_0400.
- CMP => Cytidine. CMP + H2O <=> Cytidine + Orthophosphate (R00511, EC 3.1.3.5). Catalysed by 5'/3'-nucleotidase: Hneap_0546.
- CMP <=> CDP. ATP + CMP <=> ADP + CDP (R00512, EC 2.7.4.25). Catalysed by CMP/dCMP kinase: Hneap_1332.
- Cytidine <=> Cytosine. Cytidine + Orthophosphate <=> Cytosine + alpha-D-Ribose 1-phosphate (R02296, EC 2.4.2.2). Catalysed by purine/pyrimidine-nucleoside phosphorylase: Hneap_0400.
- dUMP => dUDP. ATP + dUMP <=> ADP + dUDP (R02098, EC 2.7.4.9). Catalysed by dTMP kinase: Hneap_1918.
- dUMP => Deoxyuridine. dUMP + H2O <=> Deoxyuridine + Orthophosphate (R02102, EC 3.1.3.5, 3.1.3.89). Catalysed by 5'/3'-nucleotidase: Hneap_0546; 5'-deoxynucleotidase: Hneap_0049.
- dCMP => Deoxycytidine. dCMP + H2O <=> Deoxycytidine + Orthophosphate (R01664, EC 3.1.3.5, 3.1.3.89). Catalysed by 5'/3'-nucleotidase: Hneap_0546; 5'-deoxynucleotidase: Hneap_0049.
- dCMP <=> dCDP. ATP + dCMP <=> ADP + dCDP (R01665, EC 2.7.4.25). Catalysed by CMP/dCMP kinase: Hneap_1332.
- dCTP => dUTP. dCTP + H2O <=> dUTP + Ammonia (R02325, EC 3.5.4.13). Catalysed by dCTP deaminase: Hneap_0990.
- dTMP => Thymidine. dTMP + H2O <=> Thymidine + Orthophosphate (R01569, EC 3.1.3.5, 3.1.3.89). Catalysed by 5'/3'-nucleotidase: Hneap_0546; 5'-deoxynucleotidase: Hneap_0049.
- Thymidine <=> Thymine. Thymidine + Orthophosphate <=> Thymine + 2-Deoxy-D-ribose 1-phosphate (R01570, EC 2.4.2.2). Catalysed by purine/pyrimidine-nucleoside phosphorylase: Hneap_0400.
- dTTP => dTMP. dTTP + H2O <=> dTMP + Diphosphate (R11323, EC 3.6.1.-). Catalysed by nucleoside triphosphate pyrophosphatase: Hneap_1737.
- Adenosine <=> Adenine. Adenosine + Orthophosphate <=> Adenine + alpha-D-Ribose 1-phosphate (R01561, EC 2.4.2.1). Catalysed by purine-nucleoside/S-methyl-5'-thioadenosine phosphorylase / adenosine deaminase: Hneap_2033; purine/pyrimidine-nucleoside phosphorylase: Hneap_0400.
- Xanthine => Xanthosine 5'-phosphate. Xanthosine 5'-phosphate + Diphosphate <=> Xanthine + 5-Phospho-alpha-D-ribose 1-diphosphate (R02142, EC 2.4.2.8). Catalysed by hypoxanthine phosphoribosyltransferase: Hneap_1397.
- Xanthosine 5'-phosphate => Xanthosine. Xanthosine 5'-phosphate + H2O <=> Xanthosine + Orthophosphate (R02719, EC 3.1.3.5). Catalysed by 5'/3'-nucleotidase: Hneap_0546.
- Xanthosine <=> Xanthine. Xanthosine + Orthophosphate <=> Xanthine + alpha-D-Ribose 1-phosphate (R02297, EC 2.4.2.1). Catalysed by purine/pyrimidine-nucleoside phosphorylase: Hneap_0400.
- UTP => UMP. UTP + H2O <=> UMP + Diphosphate (R00662, EC 3.6.1.-). Catalysed by nucleoside triphosphate pyrophosphatase: Hneap_1737.
- CTP => CMP. CTP + H2O <=> CMP + Diphosphate (R00515, EC 3.6.1.-). Catalysed by nucleoside triphosphate pyrophosphatase: Hneap_1737.
- XTP => Xanthosine 5'-phosphate. XTP + H2O <=> Xanthosine 5'-phosphate + Diphosphate (R02720, EC 3.6.1.66). Catalysed by XTP/dITP diphosphohydrolase: Hneap_2321.
- dIDP <=> dITP. ATP + dIDP <=> ADP + dITP (R03530, EC 2.7.4.6). Catalysed by nucleoside-diphosphate kinase: Hneap_2190.
- dITP => 2'-Deoxyinosine 5'-phosphate. dITP + H2O <=> 2'-Deoxyinosine 5'-phosphate + Diphosphate (R03531, EC 3.6.1.66). Catalysed by XTP/dITP diphosphohydrolase: Hneap_2321.
- 2'-Deoxyinosine 5'-phosphate => Deoxyinosine. 2'-Deoxyinosine 5'-phosphate + H2O <=> Deoxyinosine + Orthophosphate (R12958, EC 3.1.3.5, 3.1.3.89). Catalysed by 5'/3'-nucleotidase: Hneap_0546; 5'-deoxynucleotidase: Hneap_0049.
- IDP <=> ITP. ATP + IDP <=> ADP + ITP (R00722, EC 2.7.4.6). Catalysed by nucleoside-diphosphate kinase: Hneap_2190.
- dAMP <=> dADP. ATP + dAMP <=> ADP + dADP (R01547, EC 2.7.4.3). Catalysed by adenylate kinase: Hneap_1273.
- dAMP => Deoxyadenosine. dAMP + H2O <=> Deoxyadenosine + Orthophosphate (R02088, EC 3.1.3.5, 3.1.3.89). Catalysed by 5'/3'-nucleotidase: Hneap_0546; 5'-deoxynucleotidase: Hneap_0049.

## Modules complete in this genome
- Adenine ribonucleotide biosynthesis, IMP => ADP,ATP (M00049)
- Guanine ribonucleotide biosynthesis, IMP => GDP,GTP (M00050)
- Pyrimidine ribonucleotide biosynthesis, UMP => UDP/UTP,CDP/CTP (M00052)
- Deoxyribonucleotide biosynthesis, ADP/GDP/CDP/UDP => dATP/dGTP/dCTP/dUTP (M00053)
- Pyrimidine deoxyribonucleotide biosynthesis, UDP => dTTP (M00938)
- Guanine ribonucleotide degradation, GMP => Urate (M00959)
- Adenine ribonucleotide degradation, AMP => Urate (M00958)
